# Glycosaminoglycan degradation - Cryptococcus deneoformans B-3501A
KEGG pathway cnb00531
Organism: Cryptococcus deneoformans B-3501A (Eukaryotes > Fungi > Basidiomycetes > Tremellomycetes)
Genes are placed on KEGG's reference pathway by orthology. The organism may not use every step.
Class: Metabolism > Glycan biosynthesis and metabolism

[Keratan sulfate degradation (module M00079, partly present)]
(1) Keratan sulfate => (Gal)2 (GlcNAc)2 (S)3. Reaction R07805. No gene is listed for this step.
(2) (Gal)2 (GlcNAc)2 (S)3 => (Gal)2 (GlcNAc)2 (S)2. Reaction R07806. No gene is listed for this step.
(3) (Gal)2 (GlcNAc)2 (S)2 => (Gal)1 (GlcNAc)2 (S)2. Reaction R07807. No gene is listed for this step.
(4) (Gal)1 (GlcNAc)2 (S)2 => (Gal)1 (GlcNAc)2 (S)1. G13073 + H2O <=> G13074 + Sulfate (R07808, EC 3.1.6.14). Catalysed by N-acetylglucosamine-6-sulfatase: CNBC0370.
(5) (Gal)1 (GlcNAc)2 (S)1 => (Gal)1 (GlcNAc)1 (S)1. G13074 + H2O <=> G01391 + N-Acetyl-D-glucosamine (R07809, EC 3.2.1.52). Catalysed by hexosaminidase: CNBF1200.
* Alternative to steps 4-5: (Gal)1 (GlcNAc)2 (S)2 => (Gal)1 (GlcNAc)1 (S)1. G13073 + H2O <=> G01391 + N-Acetyl-D-glucosamine 6-sulfate (R07810, EC 3.2.1.52). Catalysed by hexosaminidase: CNBF1200.

[Further reactions]
* (GlcA)1 (GlcNAc)1 (S)1 => (GlcA)1 (GlcNAc)1. G09660 + H2O <=> G02632 + Sulfate (R07819, EC 3.1.6.14). Catalysed by N-acetylglucosamine-6-sulfatase: CNBC0370.
